SRR9222448.asm1 (Gibbons-Lab/2021_microbiome_course_data): Purine metabolism (De novo)
Organism: an organism or community that the file does not name
3 reactions and 4 genes.
The model file names no subsystems; reactions are grouped by the subsystem or pathway that their identifiers have in BiGG, VMH, KEGG or MetaCyc, so a group may be only a fragment of its pathway.

- ATP + Glycine + 5-Phospho-beta-D-ribosylamine <=> ADP + N1-(5-Phospho-D-ribosyl)glycinamide + H+ + Phosphate in the cytosol. Phosphoribosylamine---glycine ligase (EC 6.3.4.13), encoded by k141_119_136. KEGG R04144; MetaNetX MNXR103139.
- ATP + 2-(Formamido)-N1-(5-phospho-D-ribosyl)acetamidine => ADP + 5-amino-1-(5-phospho-D-ribosyl)imidazole + Phosphate + H+ in the cytosol. Phosphoribosylformylglycinamidine cyclo-ligase (EC 6.3.3.1), encoded by k141_119_133. Rhea 23032, 23033; MetaNetX MNXR138720.
- 5-amino-1-(5-phospho-D-ribosyl)imidazole + ATP + CO2 + H2O => 5-amino-1-(5-phospho-D-ribosyl)imidazole-4-carboxylate + ADP + 2 H+ + Phosphate in the cytosol. Phosphoribosylaminoimidazole carboxylase  ATP dependent, encoded by k141_119_122 and k141_119_123. MetaNetX MNXR95643.